filtered-Reactions.tbl (DriesClose/Validation-PaRMMoSaHN): aliphatic glucosinolate biosynthesis, side chain elongation cycle
Organism: an organism or community that the file does not name
3 reactions and 1 gene.

1. (2R,3S)-3-methylmalate:NAD+ oxidoreductase (rxn00735_c0), EC 1.1.1.85
   NAD + D-erythro-3-Methylmalate → CO2 + NADH + 2-Oxobutyrate  (cytosol)
   Genes: BPNJPA_09135

2. 3-Isopropylmalate:NAD+ oxidoreductase (rxn03062_c0), EC 1.1.1.85
   NAD + 3-Isopropylmalate ⇌ H+ + NADH + 2-isopropyl-3-oxosuccinate  (cytosol)
   Genes: BPNJPA_09135

3. 3-isopropylmalate dehydrogenase (rxn11245_c0), EC 1.1.1.85
   NAD + 3-Isopropylmalate → CO2 + NADH + 4MOP  (cytosol)
   Genes: BPNJPA_09135